THIAZOLE-SYN-GS1 in an organism or community that the file does not name
Subsystem of filtered-Reactions.tbl (DriesClose/Validation-PaRMMoSaHN), a genome-scale metabolic model of an organism or community that the file does not name. It holds 3 reactions and 6 genes.

reaction | equation | compartment | EC | gene rule | PMID
rxn03909_c0: 1-Deoxy-D-xylulose-5-phosphate pyruvate-lyase (carboxylating) | H+ + Pyruvate + Glyceraldehyde3-phosphate -> CO2 + 1-deoxy-D-xylulose5-phosphate | cytosol | 2.2.1.7, 4.1.3.37 | KDHFCO_03955 or KDHFCO_05335 or KDHFCO_05340 | -
rxn25837_c0: RXN-9787 | L-Cysteine + a [ThiI sulfur-carrier protein]-L-cysteine -> L-Alanine + a ThiI persulfide | cytosol | 2.8.1.7 | KDHFCO_02625 or KDHFCO_10230 or KDHFCO_10595 | -
rxn25838_c0: RXN-9788 | 2 Reducedferredoxin + a ThiI persulfide + Adenylated-ThiS-Proteins -> AMP + 2 Oxidizedferredoxin + a [ThiI sulfur-carrier protein]-L-cysteine + C-terminal Gly-NH-CH(2)-C(O)SH residue | cytosol | 2.8.1.7 | KDHFCO_02625 or KDHFCO_10230 or KDHFCO_10595 | -